AGORA2 Lactobacillus gasseri 202 4: Thiamine metabolism
Organism: Lactobacillus gasseri 202 4
12 reactions and 12 genes.
Reactions are grouped by the subsystem they have in other AGORA2 strains.

reaction | equation | compartment | EC | gene rule | PMID
AHMMPS: 4-amino-5-hydroxymethyl-2-methylpyrimidine synthetase | 5-amino-1-(5-phospho-D-ribosyl)imidazole + H2O → 4-Amino-5-hydroxymethyl-2-methylpyrimidine + glycolaldehyde + 0.5 O2 + phosphate | cytoplasm | - | - | -
HMPK1: hydroxymethylpyrimidine kinase (ATP) | 4-Amino-5-hydroxymethyl-2-methylpyrimidine + ATP → 4-Amino-2-methyl-5-phosphomethylpyrimidine + ADP + H+ | cytoplasm | 2.7.1.49 | HMPREF0890_RS04945 | -
PMPK: phosphomethylpyrimidine kinase | 4-Amino-2-methyl-5-phosphomethylpyrimidine + ATP → 2-Methyl-4-amino-5-hydroxymethylpyrimidine diphosphate + ADP | cytoplasm | 2.7.4.7 | 630527.3.977_18.peg | -
TMPPP: thiamine-phosphate diphosphorylase | 2-Methyl-4-amino-5-hydroxymethylpyrimidine diphosphate + 4-Methyl-5-(2-phosphoethyl)-thiazole + H+ → Diphosphate + Thiamin monophosphate | cytoplasm | 2.5.1.3 | - | -
TMPK: thiamine-phosphate kinase | ATP + Thiamin monophosphate → ADP + Thiamine diphosphate | cytoplasm | 2.7.4.16 | WP_003652953.1 or HMPREF0890_RS08495 | -
AMPMS2: 4-amino-2-methyl-5-phosphomethylpyrimidine synthetase | 5-amino-1-(5-phospho-D-ribosyl)imidazole + H2O + NAD+ → 4-Amino-2-methyl-5-phosphomethylpyrimidine + 2 Formate + 3 H+ + NADH | cytoplasm | - | - | -
THII: tRNA uracil 4-sulfurtransferase | Adenylyl-[ThiS protein] + S-sulfanylcysteine-[IscS protein] + NADPH ⇌ AMP + HS-[IscS protein] + NADP+ + Thiocarboxy-[ThiS protein] | cytoplasm | - | 630527.3.1391_15.peg | -
THZPSN: thiazole phosphate synthesis | ATP + L-cysteine + 1-deoxy-D-xylulose 5-phosphate + L-tyrosine → 4-Hydroxy-benzyl alcohol + 4-Methyl-5-(2-phosphoethyl)-thiazole + L-alanine + AMP + CO2 + H2O + H+ + Diphosphate | cytoplasm | - | (HMPREF0890_RS07090 or HMPREF0890_RS07250 or WP_003652480.1 or WP_003652508.1) and unknown genes | -
TMDPK: Thiamin Pyrophosphokinase (Ec 2.7.6.2) | ATP + Thiamin → AMP + H+ + Thiamine diphosphate | cytoplasm | 2.7.6.2 | HMPREF0890_RS00475 | -
TMK: thiamine kinase | ATP + Thiamin → ADP + H+ + Thiamin monophosphate | cytoplasm | 2.7.1.89 | - | -
TMN: thiaminase | H2O + Thiamin → 4-Amino-5-hydroxymethyl-2-methylpyrimidine + 4-Methyl-5-(2-hydroxyethyl)-thiazole + H+ | cytoplasm | 3.5.99.2 | HMPREF0890_RS01370 or WP_003650585.1 | -
HETZK: hydroxyethylthiazole kinase | 4-Methyl-5-(2-hydroxyethyl)-thiazole + ATP → 4-Methyl-5-(2-phosphoethyl)-thiazole + ADP + H+ | cytoplasm | 2.7.1.50 | - | -